One subsystem of SRR9222406.asm1 (Gibbons-Lab/2021_microbiome_course_data), a genome-scale metabolic model of an organism or community that the file does not name: 9 reactions and 20 genes.
The model file names no subsystems; reactions are grouped by the subsystem or pathway that their identifiers have in BiGG, VMH, KEGG or MetaCyc, so a group may be only a fragment of its pathway.

reaction | equation | compartment | EC | gene rule | PMID
Glutaminase | L-Glutamine + H2O => L-Glutamate + Ammonium | periplasm | 1.4.1.13, 1.4.7.1, 3.5.1.2, 3.5.1.38, 4.3.3.6, 6.3.4.2, 6.3.5.2, 6.3.5.4, 6.3.5.5 | k141_243_123 or k141_245_2 | -
UDP N acetylglucosamine diphosphorylase | N-Acetyl-D-glucosamine 1-phosphate + H+ + UTP <=> Diphosphate + UDP-N-acetyl-D-galactosamine | cytosol | 2.7.7.23 | k141_686_26 | -
Glutamine synthetase | ATP + L-Glutamate + Ammonium => ADP + L-Glutamine + H+ + Phosphate | cytosol | 6.3.1.2 | k141_42_24 or k141_446_227 | -
Glutaminase | L-Glutamine + H2O => L-Glutamate + Ammonium | cytosol | 1.4.1.13, 1.4.7.1, 3.5.1.2, 3.5.1.38, 4.3.3.6, 6.3.4.2, 6.3.5.2, 6.3.5.4, 6.3.5.5 | k141_101_32 or k141_101_33 or k141_101_70 or k141_245_2 or k141_432_62 or k141_439_28 or k141_446_64 or (k141_429_100 and k141_429_99) | -
Glutamate Decarboxylase | L-Glutamate + H+ => 4-Aminobutanoate + CO2 | cytosol | 4.1.1.15 | k141_432_63 or k141_842_22 | -
Glutamate dehydrogenase  NAD | L-Glutamate + H2O + NAD+ <=> 2-Oxoglutarate + H+ + NADH + Ammonium | cytosol | 1.4.1.2, 1.4.1.3, 1.4.1.4 | k141_446_172 | -
Glutamate dehydrogenase (NADP) | L-Glutamate + H2O + NADP+ <=> 2-Oxoglutarate + H+ + NADPH + Ammonium | cytosol | 1.4.1.13, 1.4.1.3, 1.4.1.4 | k141_446_172 or k141_446_177 or (k141_446_64 and k141_812_39) | -
Glutamate synthase  NADH2 | 2-Oxoglutarate + L-Glutamine + H+ + NADH => 2 L-Glutamate + NAD+ | cytosol | 1.4.1.14 | k141_446_64 or k141_812_39 or k141_823_21 or (k141_812_39 and k141_812_40) | -
Glutamate synthase (NADPH) | 2-Oxoglutarate + L-Glutamine + H+ + NADPH => 2 L-Glutamate + NADP+ | cytosol | 1.4.1.13 | k141_446_64 or k141_812_39 or k141_823_21 or (k141_446_64 and k141_812_39) or (k141_812_39 and k141_812_40) | -

Subsystem: Glutamate metabolism